Pyrimidine metabolism in Staphylococcus saprophyticus subsp. saprophyticus ATCC 15305 = NCTC 7292
Subsystem of 342451.11 (emmamglass/PATHGENN), a genome-scale metabolic model of Staphylococcus saprophyticus subsp. saprophyticus ATCC 15305 = NCTC 7292. It holds 67 reactions and 54 genes.
The model file names no subsystems; reactions are grouped by the subsystem or pathway that their identifiers have in BiGG, VMH, KEGG or MetaCyc, so a group may be only a fragment of its pathway.
Identifiers like ssp:SSP1269 are KEGG genes, often of other species, which seem to stand in for this genome's matching genes.

1. Cytidylate Kinase, EC 2.7.4.14, 2.7.4.25
   CMP + ATP + H+ <-> CDP + ADP  (cytosol)
   Genes: ssp:SSP1269

2. 2'-Deoxycytidine diphosphate:oxidized-thioredoxin 2'-oxidoreductase, EC 1.17.4.1
   CDP + trdrd <-> H2O + dCDP + trdox  (cytosol)
   Genes: ssp:SSP1986 or pzi:CWO85_01355 or ssp:SSP1985

3. Cytidylate Kinase, EC 2.7.4.14, 2.7.4.25
   dCMP + ATP + H+ <-> dCDP + ADP  (cytosol)
   Genes: ssp:SSP1269

4. dCTP:cytidine 5'-phosphotransferase, EC 2.7.1.48
   dCTP + Cytidine <-> CMP + H+ + dCDP  (cytosol)
   Genes: ssp:SSP1150 or cbot:ATE48_03840

5. dCTP:uridine 5'-phosphotransferase, EC 2.7.1.48
   Uridine + dCTP <-> H+ + UMP + dCDP  (cytosol)
   Genes: ssp:SSP1150 or cbot:ATE48_03840

6. Ump Kinase, EC 2.7.4.14, 2.7.4.22, 2.7.4.4
   UMP + ATP + H+ <-> UDP + ADP  (cytosol)
   Genes: ssp:SSP1269 or ssp:SSP1510

7. Rxnqt-4150, EC 3.1.3.5
   H2O + UMP -> Uridine + Phosphate  (cytosol)
   Genes: ppol:X809_07520 or sdp:NCTC12225_02140 or hyz:AXW84_04670 or asan:AWM72_03730 or bpus:UP12_04735 or nmk:CHR53_23625 or pta:HPL003_15230 or bana:BARAN1_0251

8. ITP:uridine 5'-phosphotransferase, EC 2.7.1.48
   ITP + Uridine <-> IDP + H+ + UMP  (cytosol)
   Genes: ssp:SSP1150 or cbot:ATE48_03840

9. ITP:cytidine 5'-phosphotransferase, EC 2.7.1.48
   ITP + Cytidine <-> CMP + H+ + IDP  (cytosol)
   Genes: ssp:SSP1150 or cbot:ATE48_03840

10. dUTP:uridine 5'-phosphotransferase, EC 2.7.1.48
   Uridine + dUTP <-> dUDP + H+ + UMP  (cytosol)
   Genes: ssp:SSP1150 or cbot:ATE48_03840

11. dGTP:uridine 5'-phosphotransferase, EC 2.7.1.48
   dGTP + Uridine <-> dGDP + H+ + UMP  (cytosol)
   Genes: ssp:SSP1150 or cbot:ATE48_03840

12. GTP:uridine 5'-phosphotransferase, EC 2.7.1.48
   GTP + Uridine <-> GDP + H+ + UMP  (cytosol)
   Genes: ssp:SSP1150 or cbot:ATE48_03840

13. UTP:uridine 5'-phosphotransferase, EC 2.7.1.48
   UTP + Uridine <-> UDP + H+ + UMP  (cytosol)
   Genes: ssp:SSP1150 or cbot:ATE48_03840

14. dTTP:uridine 5'-phosphotransferase, EC 2.7.1.48
   Uridine + TTP <-> H+ + UMP + dTDP  (cytosol)
   Genes: ssp:SSP1150 or cbot:ATE48_03840

15. ATP:uridine 5'-phosphotransferase, EC 2.7.1.48
   ATP + Uridine <-> ADP + H+ + UMP  (cytosol)
   Genes: ssp:SSP1150 or cbot:ATE48_03840

16. dATP:uridine 5'-phosphotransferase, EC 2.7.1.48
   dATP + Uridine <-> H+ + UMP + dADP  (cytosol)
   Genes: ssp:SSP1150 or cbot:ATE48_03840

17. dATP:cytidine 5'-phosphotransferase, EC 2.7.1.48
   dATP + Cytidine <-> dADP + CMP + H+  (cytosol)
   Genes: ssp:SSP1150 or cbot:ATE48_03840

18. dTTP:cytidine 5'-phosphotransferase, EC 2.7.1.48
   TTP + Cytidine <-> dTDP + CMP + H+  (cytosol)
   Genes: ssp:SSP1150 or cbot:ATE48_03840

19. Dtdp Phosphotransferase, EC 2.7.4.6
   ATP + dTDP <-> ADP + TTP  (cytosol)
   Genes: ssp:SSP1277

20. Thymidylate Kinase, EC 2.7.4.12, 2.7.4.13, 2.7.4.9
   ATP + H+ + dTMP <-> ADP + dTDP  (cytosol)
   Genes: ssp:SSP2274

21. dGTP:cytidine 5'-phosphotransferase, EC 2.7.1.48
   dGTP + Cytidine <-> CMP + H+ + dGDP  (cytosol)
   Genes: ssp:SSP1150 or cbot:ATE48_03840

22. dUTP:cytidine 5'-phosphotransferase, EC 2.7.1.48
   dUTP + Cytidine <-> CMP + H+ + dUDP  (cytosol)
   Genes: ssp:SSP1150 or cbot:ATE48_03840

23. 2'-Deoxyuridine 5'-diphosphate:oxidized-thioredoxin, EC 1.17.4.1
   UDP + trdrd <-> H2O + dUDP + trdox  (cytosol)
   Genes: ssp:SSP1986 or pzi:CWO85_01355 or ssp:SSP1985

24. Dudp Phosphotransferase, EC 2.7.4.6
   ATP + dUDP <-> ADP + dUTP  (cytosol)
   Genes: ssp:SSP1277

25. Dutp Pyrophosphatase, EC 3.6.1.19, 3.6.1.23
   dUTP + H2O -> PPi + 2 H+ + dUMP  (cytosol)
   Genes: ssp:SSP1644

26. 5'-Nucleotidase (Dump), EC 3.1.3.5
   dUMP + H2O -> Deoxyuridine + Phosphate  (cytosol)
   Genes: ppol:X809_07520 or sdp:NCTC12225_02140 or pmq:PM3016_1606 or hyz:AXW84_04670 or asan:AWM72_03730 or bpus:UP12_04735 or nmk:CHR53_23625 or pta:HPL003_15230 or bana:BARAN1_0251

27. ATP:deoxyuridine 5'-phosphotransferase, EC 2.7.1.21
   ATP + Deoxyuridine <-> ADP + H+ + dUMP  (cytosol)
   Genes: ssp:SSP0765

28. 5,10-Methylenetetrahydrofolate:dUMP C-methyltransferase, EC 2.1.1.45
   5-10-Methylenetetrahydrofolate + dUMP -> dTMP + Dihydrofolate  (cytosol)
   Genes: ssp:SSP1312

29. 5'-nucleotidase (dTMP), EC 3.1.3.35, 3.1.3.5
   dTMP + H2O -> Thymidine + Phosphate  (cytosol)
   Genes: ppol:X809_07520 or sdp:NCTC12225_02140 or pmq:PM3016_1606 or hyz:AXW84_04670 or asan:AWM72_03730 or bpus:UP12_04735 or nmk:CHR53_23625 or pta:HPL003_15230 or bana:BARAN1_0251

30. ATP:thymidine 5'-phosphotransferase, EC 2.7.1.21
   Thymidine + ATP <-> dTMP + ADP + H+  (cytosol)
   Genes: ssp:SSP0765

31. Thymidine:Phosphate Deoxy-Alpha-D-Ribosyltransferase, EC 2.4.2.2, 2.4.2.4
   Phosphate + Thymidine <-> Thymine + deoxyribose-1-phosphate  (cytosol)
   Genes: ssp:SSP0748

32. deoxyuridine:orthophosphate 2-deoxy-D-ribosyltransferase, EC 2.4.2.1, 2.4.2.23, 2.4.2.3
   Phosphate + Deoxyuridine <-> Uracil + deoxyribose-1-phosphate  (cytosol)
   Genes: ssp:SSP0746 or ssp:SSP0748

33. UMP diphosphorylase, EC 2.4.2.9
   Uracil + PRPP -> PPi + H+ + UMP  (cytosol)
   Genes: ssp:SSP1574 or ssp:SSP0772

34. Uridine:Phosphate Alpha-D-Ribosyltransferase, EC 2.4.2.2, 2.4.2.3
   Phosphate + Uridine <-> Uracil + Ribose 1-phosphate  (cytosol)
   Genes: ssp:SSP0748

35. Cytidine:orthophosphate alpha-D-ribosyltransferase, EC 2.4.2.2
   Cytosine + Ribose 1-phosphate -> Phosphate + Cytidine  (cytosol)
   Genes: ssp:SSP0748

36. UTP:cytidine 5'-phosphotransferase, EC 2.7.1.48
   UTP + Cytidine <-> UDP + CMP + H+  (cytosol)
   Genes: ssp:SSP1150 or cbot:ATE48_03840

37. ATP:cytidine 5'-phosphotransferase, EC 2.7.1.-, 2.7.1.213, 2.7.1.48
   ATP + Cytidine <-> ADP + CMP + H+  (cytosol)
   Genes: ssp:SSP1150 or cbot:ATE48_03840

38. GTP:cytidine 5'-phosphotransferase, EC 2.7.1.-, 2.7.1.48
   GTP + Cytidine <-> GDP + CMP + H+  (cytosol)
   Genes: ssp:SSP1150 or cbot:ATE48_03840

39. Cytidine Deaminase, EC 3.5.4.5
   H2O + H+ + Cytidine <-> NH3 + Uridine  (cytosol)
   Genes: ssp:SSP1188

40. Dcmp Aminohydrolase, EC 3.5.4.12
   H2O + H+ + dCMP <-> NH3 + dUMP  (cytosol)
   Genes: ssp:SSP1169

41. ATP:dUMP phosphotransferase, EC 2.7.4.4, 2.7.4.9
   ATP + H+ + dUMP <-> ADP + dUDP  (cytosol)
   Genes: ssp:SSP2274

42. Deoxycytidine aminohydrolase, EC 3.5.4.14, 3.5.4.5
   H2O + H+ + Deoxycytidine <-> NH3 + Deoxyuridine  (cytosol)
   Genes: ssp:SSP1188

43. Thioredoxin Reductase (Nadph), EC 1.6.4.5, 1.8.1.9
   trdox + NADPH + H+ <-> trdrd + NADP  (cytosol)
   Genes: mgi:Mflv_3670 or kyr:CVV65_01460 or ssp:SSP1953 or tnr:Thena_0898 or cte:CT1512 or sphz:E3D81_00260 or elm:ELI_0642 or ssp:SSP1267 or msal:DSM43276_02439

44. Dcdp Phosphotransferase, EC 2.7.4.6
   ATP + dCDP <-> ADP + dCTP  (cytosol)
   Genes: ssp:SSP1277

45. ATP:CDP phosphotransferase, EC 2.7.4.6
   ATP + CDP <-> ADP + CTP  (cytosol)
   Genes: ssp:SSP1277

46. Ctp Diphosphohydrolase (Diphosphate-Forming), EC 3.6.1.-, 3.6.1.65, 3.6.1.8
   CTP + H2O -> PPi + CMP + 2 H+  (cytosol)
   Genes: cug:C1N91_03625

47. Cytidine-5'-Monophosphate Phosphohydrolase, EC 3.1.3.5, 3.1.3.91
   H2O + CMP -> Cytidine + Phosphate  (cytosol)
   Genes: ppol:X809_07520 or sdp:NCTC12225_02140 or hyz:AXW84_04670 or asan:AWM72_03730 or bpus:UP12_04735 or nmk:CHR53_23625 or pta:HPL003_15230 or bana:BARAN1_0251

48. OPRT, EC 2.4.2.10
   Orotidylic acid + PPi + H+ <-> PRPP + Orotate  (cytosol)
   Genes: ssp:SSP1567

49. (S)-Dihydroorotate:Nad+ Oxidoreductase, EC 1.3.1.14, 1.3.3.2
   NAD + S-Dihydroorotate <-> NADH + H+ + Orotate  (cytosol)
   Genes: metz:METMT2_1214

50. 3-Hydroxypropionate:Nadp+ Oxidoreductase, EC 1.1.1.-, 1.1.1.298
   Hydracrylic acid + NADP <-> 3-Oxopropanoate + NADPH + H+  (cytosol)
   Genes: lfa:LFA_0296 or alg:AQULUS_13690 or blq:L21SP5_03027

51. CARBPSYN-RXN, EC 6.3.5.5
   H2O + 2 ATP + L-Glutamine + H2CO3 -> 2 ADP + Phosphate + L-Glutamate + 2 H+ + Carbamoylphosphate  (cytosol)
   Genes: ssp:SSP1570 or ssp:SSP1569 or haxi:HAALTHF_04080n

52. ASPCARBTRANS-RXN, EC 2.1.3.2
   Carbamoylphosphate + L-Aspartate -> N-Carbamoyl-L-aspartate + Phosphate + H+  (cytosol)
   Genes: ssp:SSP1572

53. Dihydroorotase, EC 3.5.2.3
   H+ + N-Carbamoyl-L-aspartate <-> H2O + S-Dihydroorotate  (cytosol)
   Genes: ssp:SSP1571

54. Dihydroorotate Dehydrogenase (Ambiguous), EC 1.3.3.1, 1.3.98.1
   S-Dihydroorotate + O2 -> H2O2 + Orotate  (cytosol)
   Genes: ssp:SSP0278

55. Udpglucose Pyrophosphohydrolase, EC 3.6.1.45, 3.6.1.8, 3.6.1.9
   H2O + UDP-glucose -> 2 H+ + Glucose-1-phosphate + UMP  (cytosol)
   Genes: cug:C1N91_03625

56. 2',3'-Cyclic UMP 3'-nucleotidohydrolase, EC 3.1.4.16
   2',3'-Cyclic UMP + H2O <-> 3'-UMP + H+  (cytosol)
   Genes: asan:AWM72_03730 or nmk:CHR53_23625 or ssif:AL483_08670 or ssp:SSP1761

57. 3'-nucleotidase (3'-UMP), EC 3.1.3.6
   H2O + 3'-UMP -> Phosphate + Uridine  (cytosol)
   Genes: asan:AWM72_03730 or nmk:CHR53_23625 or ssif:AL483_08670 or ssp:SSP1761

58. 2',3'-Cyclic CMP 3'-nucleotidohydrolase, EC 3.1.4.16
   2',3'-Cyclic CMP + H2O <-> 3'-CMP + H+  (cytosol)
   Genes: asan:AWM72_03730 or nmk:CHR53_23625 or ssif:AL483_08670 or ssp:SSP1761

59. 3'-nucleotidase (3'-cMP), EC 3.1.3.6
   H2O + 3'-CMP -> Phosphate + Cytidine  (cytosol)
   Genes: asan:AWM72_03730 or nmk:CHR53_23625 or ssif:AL483_08670 or ssp:SSP1761

60. ODCase, EC 4.1.1.23
   H+ + Orotidylic acid -> CO2 + UMP  (cytosol)
   Genes: ssp:SSP1568

61. ATP:UDP phosphotransferase, EC 2.7.4.6
   ATP + UDP <-> ADP + UTP  (cytosol)
   Genes: ssp:SSP1277

62. Uridine triphosphate pyrophosphohydrolase, EC 3.6.1.19, 3.6.1.8
   H2O + UTP -> PPi + 2 H+ + UMP  (cytosol)
   Genes: cug:C1N91_03625

63. CTP synthase, EC 6.3.4.2
   H2O + ATP + L-Glutamine + UTP -> ADP + Phosphate + L-Glutamate + CTP + 2 H+  (cytosol)
   Genes: ssp:SSP0758 or hhm:BN341_18130

64. Utp:Ammonia Ligase (Adp-Forming), EC 6.3.4.2
   ATP + NH3 + UTP -> ADP + Phosphate + CTP + 2 H+  (cytosol)
   Genes: ssp:SSP0758 or hhm:BN341_18130

65. Atp:2'-Deoxy-5-Hydroxymethylcytidine-5'-Diphosphate Phosphotransferase, EC 2.7.4.6
   2'-Deoxy-5-hydroxymethylcytidine-5'-diphosphate + ATP <-> 2'-Deoxy-5-hydroxymethylcytidine-5'-triphosphate + ADP  (cytosol)
   Genes: ssp:SSP1277

66. 5'-Nucleotidase (Dcmp), EC 3.1.3.-, 3.1.3.5
   H2O + dCMP -> Deoxycytidine + Phosphate  (cytosol)
   Genes: ppol:X809_07520 or sdp:NCTC12225_02140 or pmq:PM3016_1606 or hyz:AXW84_04670 or asan:AWM72_03730 or bpus:UP12_04735 or nmk:CHR53_23625 or pta:HPL003_15230 or bana:BARAN1_0251

67. ATP:deoxycitidine 5'-phosphotransferase, EC 2.7.1.145, 2.7.1.74
   ATP + Deoxycytidine <-> ADP + H+ + dCMP  (cytosol)
   Genes: ssp:SSP2158